One subsystem of ecModel_batch (SysBioChalmers/EnzymeConstrained_humanModels), a genome-scale metabolic model of Homo sapiens: 122 reactions and 122 genes.

reaction | equation | compartment | EC | gene rule | PMID
(No1) | omega-N-(ADP-D-ribosyl)-L-arginine [cytosol] + H2O [cytosol] + 0.00013228 prot_P54922 [extracellular] => L-arginine [cytosol] + ADP-ribose [cytosol] | several | - | ADPRH | -
(No1) | H2O [cytosol] + N(omega)-(ADP-D-ribosyl)-L-arginine [cytosol] + 0.00013228 prot_P54922 [extracellular] => ADP-ribose [cytosol] + arginine [cytosol] | several | - | ADPRH | -
HMR_7621 | arginine => L-arginine + H+ + H2O | cytosol | - | - | -
(arm) | L-tyrosine + ATP => pmet_HMR_7617 | cytosol | - | (ERBB2 and EGFR) or (MAP2K2 and MAP2K1) or DYRK4 or FYN or CLK1 or MAP2K3 or TNK2 or ERBB3 or MAP2K4 or FGFR3 or TESK2 or MAP2K7 or FGFR1 or TYRO3 or JAK2 or ABL1 or CSK or TYK2 or MET or EPHB6 or TESK1 or PTK7 or TTK or CLK4 or PDGFRB or EPHA4 or DYRK2 or EPHB2 or PDGFRA or MAP2K5 or IGF1R or EPHA2 or ABL2 or DYRK3 or EPHA5 or FER or DYRK1A or FGFR4 or JAK1 or DDR2 or RYK or LMTK2 or AXL or SPRYD3 or PBK or PTK2 or PEAK1 or TNK1 or YES1 or CLK2 or CLK3 or CSF1R or EPHB3 or ROR1 or EPHB4 or SRC or DDR1 or LYN or PRAG1 | -
(No1) | pmet_HMR_7617 [cytosol] + 5.0505e-06 prot_P00533 [extracellular] + 5.0505e-06 prot_P04626 [extracellular] => tyrosine-phosphate [cytosol] + ADP [cytosol] | several | - | ERBB2 and EGFR | -
(arm) | tyrosine-phosphate + H2O => pmet_HMR_7618 | cytosol | - | PTPRU or PTPN3 or PTPN21 or PTPN18 or PTPN23 or CDC14A or PTPRH or CDC14B or DUSP12 or SSH1 or PTPN4 or MTMR3 or CDKN3 or CDC25B or PTPRS or DUSP3 or PTPMT1 or DUSP16 or PTP4A1 or EPM2A or DUSP22 or DNAJC6 or DUSP1 or PTPN12 or STYXL1 or PTPRA or DUSP5 or DUSP6 or SSH2 or PTPRF or DUSP10 or ACP1 or DUSP11 or PTPRG or PTPRJ or DUSP15 or PTPN14 or PTPRK or DUSP2 or PTPDC1 or EYA3 or CDC25C or DUSP23 or PTPN13 or CDC25A or DUSP7 or DUSP18 or PTPN9 or SSH3 or PTPRM or PTPN2 or PTPN11 or PTP4A2 or PTP4A3 or DUSP8 or DUSP28 or PTPN1 or CHMP4A or TPTE or DUSP14 | -
(No1) | pmet_HMR_7618 [cytosol] + 1.0767e-06 prot_Q92729 [extracellular] => L-tyrosine [cytosol] + Pi [cytosol] | several | - | PTPRU | -
(No2) | pmet_HMR_7618 [cytosol] + 1.0767e-06 prot_P26045 [extracellular] => L-tyrosine [cytosol] + Pi [cytosol] | several | - | PTPN3 | -
(No3) | pmet_HMR_7618 [cytosol] + 1.0767e-06 prot_Q16825 [extracellular] => L-tyrosine [cytosol] + Pi [cytosol] | several | - | PTPN21 | -
(No4) | pmet_HMR_7618 [cytosol] + 1.0767e-06 prot_Q99952 [extracellular] => L-tyrosine [cytosol] + Pi [cytosol] | several | - | PTPN18 | -
(No5) | pmet_HMR_7618 [cytosol] + 1.0767e-06 prot_Q9H3S7 [extracellular] => L-tyrosine [cytosol] + Pi [cytosol] | several | - | PTPN23 | -
(No6) | pmet_HMR_7618 [cytosol] + 1.0767e-06 prot_Q9UNH5 [extracellular] => L-tyrosine [cytosol] + Pi [cytosol] | several | - | CDC14A | -
(No7) | pmet_HMR_7618 [cytosol] + 1.0767e-06 prot_Q9HD43 [extracellular] => L-tyrosine [cytosol] + Pi [cytosol] | several | - | PTPRH | -
(No8) | pmet_HMR_7618 [cytosol] + 1.0767e-06 prot_O60729 [extracellular] => L-tyrosine [cytosol] + Pi [cytosol] | several | - | CDC14B | -
(No9) | pmet_HMR_7618 [cytosol] + 1.0767e-06 prot_Q9UNI6 [extracellular] => L-tyrosine [cytosol] + Pi [cytosol] | several | - | DUSP12 | -
(No10) | pmet_HMR_7618 [cytosol] + 1.0767e-06 prot_Q8WYL5 [extracellular] => L-tyrosine [cytosol] + Pi [cytosol] | several | - | SSH1 | -
(No11) | pmet_HMR_7618 [cytosol] + 1.0767e-06 prot_P29074 [extracellular] => L-tyrosine [cytosol] + Pi [cytosol] | several | - | PTPN4 | -
(No12) | pmet_HMR_7618 [cytosol] + 2.8607e-07 prot_Q13615 [extracellular] => L-tyrosine [cytosol] + Pi [cytosol] | several | - | MTMR3 | -
(No13) | pmet_HMR_7618 [cytosol] + 1.0767e-06 prot_Q16667 [extracellular] => L-tyrosine [cytosol] + Pi [cytosol] | several | - | CDKN3 | -
(No14) | pmet_HMR_7618 [cytosol] + 1.0767e-06 prot_P30305 [extracellular] => L-tyrosine [cytosol] + Pi [cytosol] | several | - | CDC25B | -
(No15) | pmet_HMR_7618 [cytosol] + 1.0767e-06 prot_Q13332 [extracellular] => L-tyrosine [cytosol] + Pi [cytosol] | several | - | PTPRS | -
(No16) | pmet_HMR_7618 [cytosol] + 1.0767e-06 prot_P51452 [extracellular] => L-tyrosine [cytosol] + Pi [cytosol] | several | - | DUSP3 | -
(No17) | pmet_HMR_7618 [cytosol] + 1.0767e-06 prot_Q8WUK0 [extracellular] => L-tyrosine [cytosol] + Pi [cytosol] | several | - | PTPMT1 | -
(No18) | pmet_HMR_7618 [cytosol] + 1.0767e-06 prot_Q9BY84 [extracellular] => L-tyrosine [cytosol] + Pi [cytosol] | several | - | DUSP16 | -
(No19) | pmet_HMR_7618 [cytosol] + 1.0767e-06 prot_Q93096 [extracellular] => L-tyrosine [cytosol] + Pi [cytosol] | several | - | PTP4A1 | -
(No20) | pmet_HMR_7618 [cytosol] + 2.8607e-07 prot_O95278 [extracellular] => L-tyrosine [cytosol] + Pi [cytosol] | several | - | EPM2A | -
(No21) | pmet_HMR_7618 [cytosol] + 1.0767e-06 prot_Q9NRW4 [extracellular] => L-tyrosine [cytosol] + Pi [cytosol] | several | - | DUSP22 | -
(No22) | pmet_HMR_7618 [cytosol] + 1.0767e-06 prot_O75061 [extracellular] => L-tyrosine [cytosol] + Pi [cytosol] | several | - | DNAJC6 | -
(No23) | pmet_HMR_7618 [cytosol] + 1.0767e-06 prot_P28562 [extracellular] => L-tyrosine [cytosol] + Pi [cytosol] | several | - | DUSP1 | -
(No24) | pmet_HMR_7618 [cytosol] + 1.0767e-06 prot_Q05209 [extracellular] => L-tyrosine [cytosol] + Pi [cytosol] | several | - | PTPN12 | -
(No25) | pmet_HMR_7618 [cytosol] + 2.8607e-07 prot_Q9Y6J8 [extracellular] => L-tyrosine [cytosol] + Pi [cytosol] | several | - | STYXL1 | -
(No26) | pmet_HMR_7618 [cytosol] + 1.0767e-06 prot_P18433 [extracellular] => L-tyrosine [cytosol] + Pi [cytosol] | several | - | PTPRA | -
(No27) | pmet_HMR_7618 [cytosol] + 1.0767e-06 prot_Q16690 [extracellular] => L-tyrosine [cytosol] + Pi [cytosol] | several | - | DUSP5 | -
(No28) | pmet_HMR_7618 [cytosol] + 1.0767e-06 prot_Q16828 [extracellular] => L-tyrosine [cytosol] + Pi [cytosol] | several | - | DUSP6 | -
(No29) | pmet_HMR_7618 [cytosol] + 1.0767e-06 prot_Q76I76 [extracellular] => L-tyrosine [cytosol] + Pi [cytosol] | several | - | SSH2 | -
(No30) | pmet_HMR_7618 [cytosol] + 1.0767e-06 prot_P10586 [extracellular] => L-tyrosine [cytosol] + Pi [cytosol] | several | - | PTPRF | -
(No31) | pmet_HMR_7618 [cytosol] + 1.0767e-06 prot_Q9Y6W6 [extracellular] => L-tyrosine [cytosol] + Pi [cytosol] | several | - | DUSP10 | -
(No32) | pmet_HMR_7618 [cytosol] + 1.0767e-06 prot_P24666 [extracellular] => L-tyrosine [cytosol] + Pi [cytosol] | several | - | ACP1 | -
(No33) | pmet_HMR_7618 [cytosol] + 2.8607e-07 prot_O75319 [extracellular] => L-tyrosine [cytosol] + Pi [cytosol] | several | - | DUSP11 | -
(No34) | pmet_HMR_7618 [cytosol] + 1.0767e-06 prot_P23470 [extracellular] => L-tyrosine [cytosol] + Pi [cytosol] | several | - | PTPRG | -
(No35) | pmet_HMR_7618 [cytosol] + 1.0767e-06 prot_Q12913 [extracellular] => L-tyrosine [cytosol] + Pi [cytosol] | several | - | PTPRJ | -
(No36) | pmet_HMR_7618 [cytosol] + 1.0767e-06 prot_Q9H1R2 [extracellular] => L-tyrosine [cytosol] + Pi [cytosol] | several | - | DUSP15 | -
(No37) | pmet_HMR_7618 [cytosol] + 1.0767e-06 prot_Q15678 [extracellular] => L-tyrosine [cytosol] + Pi [cytosol] | several | - | PTPN14 | -
(No38) | pmet_HMR_7618 [cytosol] + 1.0767e-06 prot_Q15262 [extracellular] => L-tyrosine [cytosol] + Pi [cytosol] | several | - | PTPRK | -
(No39) | pmet_HMR_7618 [cytosol] + 1.0767e-06 prot_Q05923 [extracellular] => L-tyrosine [cytosol] + Pi [cytosol] | several | - | DUSP2 | -
(No40) | pmet_HMR_7618 [cytosol] + 2.8607e-07 prot_A2A3K4 [extracellular] => L-tyrosine [cytosol] + Pi [cytosol] | several | - | PTPDC1 | -
(No41) | pmet_HMR_7618 [cytosol] + 1.0767e-06 prot_Q99504 [extracellular] => L-tyrosine [cytosol] + Pi [cytosol] | several | - | EYA3 | -
(No42) | pmet_HMR_7618 [cytosol] + 1.0767e-06 prot_P30307 [extracellular] => L-tyrosine [cytosol] + Pi [cytosol] | several | - | CDC25C | -
(No43) | pmet_HMR_7618 [cytosol] + 1.0767e-06 prot_Q9BVJ7 [extracellular] => L-tyrosine [cytosol] + Pi [cytosol] | several | - | DUSP23 | -
(No44) | pmet_HMR_7618 [cytosol] + 1.0767e-06 prot_Q12923 [extracellular] => L-tyrosine [cytosol] + Pi [cytosol] | several | - | PTPN13 | -
(No45) | pmet_HMR_7618 [cytosol] + 1.0767e-06 prot_P30304 [extracellular] => L-tyrosine [cytosol] + Pi [cytosol] | several | - | CDC25A | -
(No46) | pmet_HMR_7618 [cytosol] + 1.0767e-06 prot_Q16829 [extracellular] => L-tyrosine [cytosol] + Pi [cytosol] | several | - | DUSP7 | -
(No47) | pmet_HMR_7618 [cytosol] + 1.0767e-06 prot_Q8NEJ0 [extracellular] => L-tyrosine [cytosol] + Pi [cytosol] | several | - | DUSP18 | -
(No48) | pmet_HMR_7618 [cytosol] + 1.0767e-06 prot_P43378 [extracellular] => L-tyrosine [cytosol] + Pi [cytosol] | several | - | PTPN9 | -
(No49) | pmet_HMR_7618 [cytosol] + 1.0767e-06 prot_Q8TE77 [extracellular] => L-tyrosine [cytosol] + Pi [cytosol] | several | - | SSH3 | -
(No50) | pmet_HMR_7618 [cytosol] + 1.0767e-06 prot_P28827 [extracellular] => L-tyrosine [cytosol] + Pi [cytosol] | several | - | PTPRM | -
(No2) | pmet_HMR_7617 [cytosol] + 0.003268 prot_P36507 [extracellular] + 0.003268 prot_Q02750 [extracellular] => tyrosine-phosphate [cytosol] + ADP [cytosol] | several | - | MAP2K2 and MAP2K1 | -
(No3) | pmet_HMR_7617 [cytosol] + 5.291e-05 prot_Q9NR20 [extracellular] => tyrosine-phosphate [cytosol] + ADP [cytosol] | several | - | DYRK4 | -
(No4) | pmet_HMR_7617 [cytosol] + 5.0505e-06 prot_P06241 [extracellular] => tyrosine-phosphate [cytosol] + ADP [cytosol] | several | - | FYN | -
(No5) | pmet_HMR_7617 [cytosol] + 5.291e-05 prot_P49759 [extracellular] => tyrosine-phosphate [cytosol] + ADP [cytosol] | several | - | CLK1 | -
(No6) | pmet_HMR_7617 [cytosol] + 0.003268 prot_P46734 [extracellular] => tyrosine-phosphate [cytosol] + ADP [cytosol] | several | - | MAP2K3 | -
(No7) | pmet_HMR_7617 [cytosol] + 5.0505e-06 prot_Q07912 [extracellular] => tyrosine-phosphate [cytosol] + ADP [cytosol] | several | - | TNK2 | -
(No8) | pmet_HMR_7617 [cytosol] + 5.0505e-06 prot_P21860 [extracellular] => tyrosine-phosphate [cytosol] + ADP [cytosol] | several | - | ERBB3 | -
(No9) | pmet_HMR_7617 [cytosol] + 0.003268 prot_P45985 [extracellular] => tyrosine-phosphate [cytosol] + ADP [cytosol] | several | - | MAP2K4 | -
(No10) | pmet_HMR_7617 [cytosol] + 5.0505e-06 prot_P22607 [extracellular] => tyrosine-phosphate [cytosol] + ADP [cytosol] | several | - | FGFR3 | -
(No11) | pmet_HMR_7617 [cytosol] + 5.291e-05 prot_Q96S53 [extracellular] => tyrosine-phosphate [cytosol] + ADP [cytosol] | several | - | TESK2 | -
(No12) | pmet_HMR_7617 [cytosol] + 0.003268 prot_O14733 [extracellular] => tyrosine-phosphate [cytosol] + ADP [cytosol] | several | - | MAP2K7 | -
(No13) | pmet_HMR_7617 [cytosol] + 5.0505e-06 prot_P11362 [extracellular] => tyrosine-phosphate [cytosol] + ADP [cytosol] | several | - | FGFR1 | -
(No14) | pmet_HMR_7617 [cytosol] + 5.0505e-06 prot_Q06418 [extracellular] => tyrosine-phosphate [cytosol] + ADP [cytosol] | several | - | TYRO3 | -
(No15) | pmet_HMR_7617 [cytosol] + 5.0505e-06 prot_O60674 [extracellular] => tyrosine-phosphate [cytosol] + ADP [cytosol] | several | - | JAK2 | -
(No16) | pmet_HMR_7617 [cytosol] + 5.0505e-06 prot_P00519 [extracellular] => tyrosine-phosphate [cytosol] + ADP [cytosol] | several | - | ABL1 | -
(No17) | pmet_HMR_7617 [cytosol] + 5.0505e-06 prot_P41240 [extracellular] => tyrosine-phosphate [cytosol] + ADP [cytosol] | several | - | CSK | -
(No18) | pmet_HMR_7617 [cytosol] + 5.0505e-06 prot_P29597 [extracellular] => tyrosine-phosphate [cytosol] + ADP [cytosol] | several | - | TYK2 | -
(No19) | pmet_HMR_7617 [cytosol] + 5.0505e-06 prot_P08581 [extracellular] => tyrosine-phosphate [cytosol] + ADP [cytosol] | several | - | MET | -
(No20) | pmet_HMR_7617 [cytosol] + 5.291e-05 prot_Q15569 [extracellular] => tyrosine-phosphate [cytosol] + ADP [cytosol] | several | - | TESK1 | -
(No21) | pmet_HMR_7617 [cytosol] + 5.0505e-06 prot_Q13308 [extracellular] => tyrosine-phosphate [cytosol] + ADP [cytosol] | several | - | PTK7 | -
(No22) | pmet_HMR_7617 [cytosol] + 5.291e-05 prot_P33981 [extracellular] => tyrosine-phosphate [cytosol] + ADP [cytosol] | several | - | TTK | -
(No23) | pmet_HMR_7617 [cytosol] + 5.291e-05 prot_Q9HAZ1 [extracellular] => tyrosine-phosphate [cytosol] + ADP [cytosol] | several | - | CLK4 | -
(No24) | pmet_HMR_7617 [cytosol] + 5.0505e-06 prot_P09619 [extracellular] => tyrosine-phosphate [cytosol] + ADP [cytosol] | several | - | PDGFRB | -
(No25) | pmet_HMR_7617 [cytosol] + 5.0505e-06 prot_P54764 [extracellular] => tyrosine-phosphate [cytosol] + ADP [cytosol] | several | - | EPHA4 | -
(No26) | pmet_HMR_7617 [cytosol] + 5.291e-05 prot_Q92630 [extracellular] => tyrosine-phosphate [cytosol] + ADP [cytosol] | several | - | DYRK2 | -
(No27) | pmet_HMR_7617 [cytosol] + 5.0505e-06 prot_P29323 [extracellular] => tyrosine-phosphate [cytosol] + ADP [cytosol] | several | - | EPHB2 | -
(No28) | pmet_HMR_7617 [cytosol] + 5.0505e-06 prot_P16234 [extracellular] => tyrosine-phosphate [cytosol] + ADP [cytosol] | several | - | PDGFRA | -
(No29) | pmet_HMR_7617 [cytosol] + 0.003268 prot_Q13163 [extracellular] => tyrosine-phosphate [cytosol] + ADP [cytosol] | several | - | MAP2K5 | -
(No30) | pmet_HMR_7617 [cytosol] + 5.0505e-06 prot_P08069 [extracellular] => tyrosine-phosphate [cytosol] + ADP [cytosol] | several | - | IGF1R | -
(No31) | pmet_HMR_7617 [cytosol] + 5.0505e-06 prot_P29317 [extracellular] => tyrosine-phosphate [cytosol] + ADP [cytosol] | several | - | EPHA2 | -
(No32) | pmet_HMR_7617 [cytosol] + 5.0505e-06 prot_P42684 [extracellular] => tyrosine-phosphate [cytosol] + ADP [cytosol] | several | - | ABL2 | -
(No33) | pmet_HMR_7617 [cytosol] + 5.291e-05 prot_O43781 [extracellular] => tyrosine-phosphate [cytosol] + ADP [cytosol] | several | - | DYRK3 | -
(No34) | pmet_HMR_7617 [cytosol] + 5.0505e-06 prot_P54756 [extracellular] => tyrosine-phosphate [cytosol] + ADP [cytosol] | several | - | EPHA5 | -
(No35) | pmet_HMR_7617 [cytosol] + 5.0505e-06 prot_P16591 [extracellular] => tyrosine-phosphate [cytosol] + ADP [cytosol] | several | - | FER | -
(No36) | pmet_HMR_7617 [cytosol] + 5.291e-05 prot_Q13627 [extracellular] => tyrosine-phosphate [cytosol] + ADP [cytosol] | several | - | DYRK1A | -
(No37) | pmet_HMR_7617 [cytosol] + 5.0505e-06 prot_P22455 [extracellular] => tyrosine-phosphate [cytosol] + ADP [cytosol] | several | - | FGFR4 | -
(No38) | pmet_HMR_7617 [cytosol] + 5.0505e-06 prot_P23458 [extracellular] => tyrosine-phosphate [cytosol] + ADP [cytosol] | several | - | JAK1 | -
(No39) | pmet_HMR_7617 [cytosol] + 5.0505e-06 prot_Q16832 [extracellular] => tyrosine-phosphate [cytosol] + ADP [cytosol] | several | - | DDR2 | -
(No40) | pmet_HMR_7617 [cytosol] + 5.0505e-06 prot_P34925 [extracellular] => tyrosine-phosphate [cytosol] + ADP [cytosol] | several | - | RYK | -
(No41) | pmet_HMR_7617 [cytosol] + 1.7361 prot_Q8IWU2 [extracellular] => tyrosine-phosphate [cytosol] + ADP [cytosol] | several | - | LMTK2 | -
(No42) | pmet_HMR_7617 [cytosol] + 5.0505e-06 prot_P30530 [extracellular] => tyrosine-phosphate [cytosol] + ADP [cytosol] | several | - | AXL | -
(No43) | pmet_HMR_7617 [cytosol] + 5.0505e-06 prot_Q8NCJ5 [extracellular] => tyrosine-phosphate [cytosol] + ADP [cytosol] | several | - | SPRYD3 | -
(No44) | pmet_HMR_7617 [cytosol] + 0.003268 prot_Q96KB5 [extracellular] => tyrosine-phosphate [cytosol] + ADP [cytosol] | several | - | PBK | -
(No45) | pmet_HMR_7617 [cytosol] + 5.0505e-06 prot_Q05397 [extracellular] => tyrosine-phosphate [cytosol] + ADP [cytosol] | several | - | PTK2 | -
(No46) | pmet_HMR_7617 [cytosol] + 5.0505e-06 prot_Q9H792 [extracellular] => tyrosine-phosphate [cytosol] + ADP [cytosol] | several | - | PEAK1 | -
(No47) | pmet_HMR_7617 [cytosol] + 5.0505e-06 prot_Q13470 [extracellular] => tyrosine-phosphate [cytosol] + ADP [cytosol] | several | - | TNK1 | -
(No48) | pmet_HMR_7617 [cytosol] + 5.0505e-06 prot_P07947 [extracellular] => tyrosine-phosphate [cytosol] + ADP [cytosol] | several | - | YES1 | -
(No49) | pmet_HMR_7617 [cytosol] + 5.291e-05 prot_P49760 [extracellular] => tyrosine-phosphate [cytosol] + ADP [cytosol] | several | - | CLK2 | -
(No50) | pmet_HMR_7617 [cytosol] + 5.291e-05 prot_P49761 [extracellular] => tyrosine-phosphate [cytosol] + ADP [cytosol] | several | - | CLK3 | -
(No51) | pmet_HMR_7617 [cytosol] + 5.0505e-06 prot_P07333 [extracellular] => tyrosine-phosphate [cytosol] + ADP [cytosol] | several | - | CSF1R | -
(No52) | pmet_HMR_7617 [cytosol] + 5.0505e-06 prot_P54753 [extracellular] => tyrosine-phosphate [cytosol] + ADP [cytosol] | several | - | EPHB3 | -
(No53) | pmet_HMR_7617 [cytosol] + 5.0505e-06 prot_Q01973 [extracellular] => tyrosine-phosphate [cytosol] + ADP [cytosol] | several | - | ROR1 | -
(No54) | pmet_HMR_7617 [cytosol] + 5.0505e-06 prot_P54760 [extracellular] => tyrosine-phosphate [cytosol] + ADP [cytosol] | several | - | EPHB4 | -
(No55) | pmet_HMR_7617 [cytosol] + 5.0505e-06 prot_P12931 [extracellular] => tyrosine-phosphate [cytosol] + ADP [cytosol] | several | - | SRC | -
(No56) | pmet_HMR_7617 [cytosol] + 5.0505e-06 prot_Q08345 [extracellular] => tyrosine-phosphate [cytosol] + ADP [cytosol] | several | - | DDR1 | -
(No57) | pmet_HMR_7617 [cytosol] + 5.0505e-06 prot_P07948 [extracellular] => tyrosine-phosphate [cytosol] + ADP [cytosol] | several | - | LYN | -
(No58) | pmet_HMR_7617 [cytosol] + 5.0505e-06 prot_Q86YV5 [extracellular] => tyrosine-phosphate [cytosol] + ADP [cytosol] | several | - | PRAG1 | -
(No51) | pmet_HMR_7618 [cytosol] + 1.0767e-06 prot_P17706 [extracellular] => L-tyrosine [cytosol] + Pi [cytosol] | several | - | PTPN2 | -
(No52) | pmet_HMR_7618 [cytosol] + 1.0767e-06 prot_Q06124 [extracellular] => L-tyrosine [cytosol] + Pi [cytosol] | several | - | PTPN11 | -
(No53) | pmet_HMR_7618 [cytosol] + 1.0767e-06 prot_Q12974 [extracellular] => L-tyrosine [cytosol] + Pi [cytosol] | several | - | PTP4A2 | -
(No54) | pmet_HMR_7618 [cytosol] + 1.0767e-06 prot_O75365 [extracellular] => L-tyrosine [cytosol] + Pi [cytosol] | several | - | PTP4A3 | -
(No55) | pmet_HMR_7618 [cytosol] + 1.0767e-06 prot_Q13202 [extracellular] => L-tyrosine [cytosol] + Pi [cytosol] | several | - | DUSP8 | -
(No56) | pmet_HMR_7618 [cytosol] + 1.0767e-06 prot_Q4G0W2 [extracellular] => L-tyrosine [cytosol] + Pi [cytosol] | several | - | DUSP28 | -
(No57) | pmet_HMR_7618 [cytosol] + 1.0767e-06 prot_P18031 [extracellular] => L-tyrosine [cytosol] + Pi [cytosol] | several | - | PTPN1 | -
(No58) | pmet_HMR_7618 [cytosol] + 2.8607e-07 prot_Q9BY43 [extracellular] => L-tyrosine [cytosol] + Pi [cytosol] | several | - | CHMP4A | -
(No59) | pmet_HMR_7618 [cytosol] + 1.0767e-06 prot_P56180 [extracellular] => L-tyrosine [cytosol] + Pi [cytosol] | several | - | TPTE | -

Subsystem: Protein modification